1946696.0 (lanl/friendlyNets): Glycerophospholipid metabolism
Organism: Lachnoclostridium sp. UBA6475
5 reactions and 4 genes.
The model file names no subsystems; reactions are grouped by the subsystem or pathway that their identifiers have in BiGG, VMH, KEGG or MetaCyc, so a group may be only a fragment of its pathway.

1. sn-Glycero-3-phosphocholine glycerophosphohydrolase (rxn00758_c0), EC 3.1.4.2, 3.1.4.46
   Glycerophosphocholine + H2O => Choline + H+ + Glycerol-3-phosphate  (cytosol)
   Genes: WP_065549481.1 or WP_065548979.1

2. sn-Glycerol-3-phosphate:NADP+ 2-oxidoreductase (rxn00612_c0), EC 1.1.1.94
   NADP + Glycerol-3-phosphate <=> NADPH + H+ + Glycerone-phosphate  (cytosol)
   Genes: WP_065552012.1

3. sn-Glycerol-3-phosphate:NAD+ 2-oxidoreductase (rxn00611_c0), EC 1.1.1.8, 1.1.1.94
   NAD + Glycerol-3-phosphate <=> NADH + H+ + Glycerone-phosphate  (cytosol)
   Genes: WP_065552012.1

4. CTP:sn-glycerol-3-phosphate cytidylyltransferase (rxn00621_c0), EC 2.7.7.39
   CTP + Glycerol-3-phosphate => CDPglycerol + PPi  (cytosol)
   Genes: WP_065551102.1

5. sn-Glycero-3-phosphoethanolamine glycerophosphohydrolase (rxn01073_c0), EC 3.1.4.2, 3.1.4.46
   H2O + Glycerophosphoethanolamine => Aminoethanol + H+ + Glycerol-3-phosphate  (cytosol)
   Genes: WP_065549481.1 or WP_065548979.1

Genes: WP_065552012.1, WP_065549481.1, WP_065548979.1, WP_065551102.1